One subsystem of EMBL GEMs Alistipes ihumii AP11, a genome-scale metabolic model of Alistipes ihumii AP11: 9 reactions and 10 genes.
The model file names no subsystems; reactions are grouped by the subsystem or pathway that their identifiers have in BiGG, VMH, KEGG or MetaCyc, so a group may be only a fragment of its pathway.

1. Calcium transport via ABC system, EC 3.6.3.8
   ATP [cytosol] + H2O [cytosol] + Calcium [extracellular space] → ADP [cytosol] + Calcium [cytosol] + H+ [cytosol] + Phosphate [cytosol]
   Genes: NQ491_RS05135 [WP_019246530_1]

2. Cytochrome oxidase bd (ubiquinol-8: 2 protons)
   2 H+ [cytosol] + 0.5 O2 [cytosol] + Ubiquinol-8 [cytosol] → H2O [cytosol] + Ubiquinone-8 [cytosol] + 2 H+ [extracellular space]
   Genes: NQ491_RS00245 [WP_019245380_1] and NQ491_RS00240 [WP_019245381_1]

3. Cytochrome oxidase bd (ubiquinol-8: 2 protons) (periplasm)
   2 H+ [cytosol] + 0.5 O2 [cytosol] + Ubiquinol-8 [cytosol] → H2O [cytosol] + Ubiquinone-8 [cytosol] + 2 H+ [periplasm]
   Genes: NQ491_RS00245 [WP_019245380_1] and NQ491_RS00240 [WP_019245381_1]

4. NADH dehydrogenase (ubiquinone-8 )
   H+ + NADH + Ubiquinone-8 → NAD+ + Ubiquinol-8  (cytosol)
   Genes: WP_019245093.1 or NQ491_RS10580 [WP_019245579_1]

5. Thioredoxin reductase (NADPH), EC 1.8.1.9
   H+ + NADPH + Oxidized thioredoxin → NADP+ + Reduced thioredoxin  (cytosol)
   Genes: ahpF [WP_019245507_1] or NQ491_RS07945 [WP_019246712_1] or trxB [WP_019246738_1] or WP_051012999.1 or (trxB [WP_019246738_1] and trxA [WP_026089728_1]) or (trxB [WP_019246738_1] and WP_051012999.1)

6. Cytochrome oxidase bd (menaquinol-8: 2 protons) (periplasm)
   2 H+ [cytosol] + Menaquinol 8 [cytosol] + 0.5 O2 [cytosol] → H2O [cytosol] + Menaquinone 8 [cytosol] + 2 H+ [periplasm]
   Genes: NQ491_RS00245 [WP_019245380_1] and NQ491_RS00240 [WP_019245381_1]

7. NADH dehydrogenase (menaquinone-8 & 0 protons)
   H+ + Menaquinone 8 + NADH → Menaquinol 8 + NAD+  (cytosol)
   Genes: WP_019245093.1

8. Dimethyl sulfoxide reductase (Demethylmenaquinol 8)
   2-Demethylmenaquinol 8 [cytosol] + Dimethyl sulfoxide [extracellular space] → 2-Demethylmenaquinone 8 [cytosol] + Dimethyl sulfide [extracellular space] + H2O [extracellular space]

9. NADH dehydrogenase (demethylmenaquinone-8 & 0 protons)
   2-Demethylmenaquinone 8 + H+ + NADH → 2-Demethylmenaquinol 8 + NAD+  (cytosol)
   Genes: WP_019245093.1

Subsystem: Oxidative Phosphorylation